peptidoglycan maturation (meso-diaminopimelate containing) in an organism or community that the file does not name
Subsystem of UTI89 (PaulineGHG/aucomana), a genome-scale metabolic model of an organism or community that the file does not name. It holds 4 reactions and 12 genes.

1. hypothetical protein
   a nascent peptidoglycan with (L-alanyl-γ-D-glutamyl-meso-2,6-diaminopimeloyl-D-alanyl-D-alanine) pentapeptide + H2O -> a nascent peptidoglycan with (L-alanyl-γ-D-glutamyl-meso-2,6-diaminopimeloyl-D-alanine) tetrapeptide + D-alanine  (cytosol)
   Genes: (UTI89_C3615) or (UTI89_C0391) or (UTI89_C0634) or (UTI89_C2208 and UTI89_C4750) or (UTI89_C0842) or (UTI89_C0634 and UTI89_C0842)

2. muramoyltetrapeptide carboxypeptidase
   H2O + a nascent peptidoglycan with (L-alanyl-γ-D-glutamyl-meso-2,6-diaminopimeloyl-D-alanine) tetrapeptide -> a nascent peptidoglycan with (L-alanyl-γ-D-glutamyl-meso-2,6-diaminopimelate) tripeptide + D-alanine  (cytosol)
   Genes: UTI89_C1378

3. penicillin-binding protein 1A
   a nascent peptidoglycan with (L-alanyl-γ-D-glutamyl-meso-2,6-diaminopimeloyl-D-alanyl-D-alanine) pentapeptide + ditrans,octacis-undecaprenyldiphospho-[(N-acetyl-β-D-glucosaminyl)-(1,4)-]-N-acetyl-α-D-muramoyl-L-alanyl-γ-D-glutamyl-meso-2,6-diaminopimeloyl-D-alanyl-D-alanine -> a nascent peptidoglycan with (L-alanyl-γ-D-glutamyl-meso-2,6-diaminopimeloyl-D-alanyl-D-alanine) pentapeptide + di-trans,octa-cis-undecaprenyl diphosphate  (cytosol)
   Genes: (UTI89_C0164) or (UTI89_C3644) or (UTI89_C0093) or (UTI89_C3894)

4. peptidoglycan transpeptidase (Gram-negative bacteria)
   a peptidoglycan with (L-alanyl-γ-D-glutamyl-meso-2,6-diaminopimeloyl-D-alanine) tetrapeptide + a nascent peptidoglycan with (L-alanyl-γ-D-glutamyl-meso-2,6-diaminopimeloyl-D-alanyl-D-alanine) pentapeptide -> a nascent peptidoglycan with D,D cross-links (meso-diaminopimelate containing) + D-alanine  (cytosol)
   Genes: (UTI89_C3615) or (UTI89_C0391) or (UTI89_C0634) or (UTI89_C2208 and UTI89_C4750) or (UTI89_C0842) or (UTI89_C0634 and UTI89_C0842) or (UTI89_C0637)

Genes: UTI89_C3615, UTI89_C0391, UTI89_C0634, UTI89_C2208, UTI89_C4750, UTI89_C0842, UTI89_C0164, UTI89_C3644, UTI89_C0093, UTI89_C3894, UTI89_C0637, UTI89_C1378